A KEGG organism pathway
Organism: Streptomyces griseoviridis (Prokaryotes > Bacteria > Actinomycetota > Streptomyces) (part 1 of 2)
Derived from the reference map by orthology, which does not show that the pathway is active here.

[Reaction sequence 1]
Step 1: L-Glutamate => L-Glutamyl-tRNA(Glu). tRNA(Glu) + L-Glutamate + ATP <=> L-Glutamyl-tRNA(Glu) + Diphosphate + AMP (R05578, EC 6.1.1.17). Catalysed by glutamyl-tRNA synthetase: ELQ87_11860.
Step 2: L-Glutamyl-tRNA(Glu) => (S)-4-Amino-5-oxopentanoate. L-Glutamyl-tRNA(Glu) + NADPH + H+ <=> (S)-4-Amino-5-oxopentanoate + tRNA(Glu) + NADP+ (R04109, EC 1.2.1.70). Catalysed by glutamyl-tRNA reductase: ELQ87_16890.
Step 3: (S)-4-Amino-5-oxopentanoate => 5-Aminolevulinate. 5-Aminolevulinate <=> (S)-4-Amino-5-oxopentanoate (R02272, EC 5.4.3.8). Catalysed by glutamate-1-semialdehyde 2,1-aminomutase: ELQ87_01895, hemL (ELQ87_16750), ELQ87_38500.
Step 4: 5-Aminolevulinate => Porphobilinogen. 2 5-Aminolevulinate <=> Porphobilinogen + 2 H2O (R00036, EC 4.2.1.24). Catalysed by porphobilinogen synthase: hemB (ELQ87_16875).
Step 5: Porphobilinogen => Hydroxymethylbilane. 4 Porphobilinogen + H2O <=> Hydroxymethylbilane + 4 Ammonia (R00084, EC 2.5.1.61). Catalysed by hydroxymethylbilane synthase: hemC (ELQ87_09315), ELQ87_16885, hemC (ELQ87_37200).
Step 6: Hydroxymethylbilane => Uroporphyrinogen III. Hydroxymethylbilane <=> Uroporphyrinogen III + H2O (R03165, EC 4.2.1.75). Catalysed by uroporphyrinogen-III synthase: ELQ87_23745.
Step 7: Uroporphyrinogen III => Coproporphyrinogen III. Uroporphyrinogen III <=> Coproporphyrinogen III + 4 CO2 (R03197, EC 4.1.1.37). Catalysed by uroporphyrinogen decarboxylase: hemE (ELQ87_09050).
Step 8: Coproporphyrinogen III => Protoporphyrinogen IX. Coproporphyrinogen III + 2 S-Adenosyl-L-methionine <=> Protoporphyrinogen IX + 2 CO2 + 2 L-Methionine + 2 5'-Deoxyadenosine (R06895, EC 1.3.98.3). Catalysed by oxygen-independent coproporphyrinogen III oxidase: ELQ87_37355.
Step 9: Protoporphyrinogen IX => Protoporphyrin. Protoporphyrinogen IX + 3 Oxygen <=> Protoporphyrin + 3 Hydrogen peroxide (R03222, EC 1.3.3.4). Catalysed by protoporphyrinogen/coproporphyrinogen III oxidase: hemG (ELQ87_09025).
Step 10: Protoporphyrin => Heme. Protoporphyrin + Fe2+ <=> Heme + 2 H+ (R00310, EC 4.98.1.1). Catalysed by protoporphyrin/coproporphyrin ferrochelatase: ELQ87_10460.

[Reaction sequence 2]
Step 1: Cob(II)yrinate a,c diamide => Adenosyl cobyrinate a,c diamide. 2 ATP + 2 Cob(II)yrinate a,c diamide + [Reduced NADPH---hemoprotein reductase] <=> 2 Triphosphate + 2 Adenosyl cobyrinate a,c diamide + [Oxidized NADPH---hemoprotein reductase] (R12184, EC 2.5.1.17). Catalysed by cob(I)alamin adenosyltransferase: ELQ87_12750; cob(I)alamin adenosyltransferase: cobO (ELQ87_30305).
Step 2: Adenosyl cobyrinate a,c diamide => Adenosyl cobyrinate hexaamide. Adenosyl cobyrinate a,c diamide + 4 L-Glutamine + 4 ATP + 4 H2O <=> Adenosyl cobyrinate hexaamide + 4 L-Glutamate + 4 Orthophosphate + 4 ADP (R05225, EC 6.3.5.10). Catalysed by adenosylcobyric acid synthase: ELQ87_30320.
Step 3: Adenosyl cobyrinate hexaamide => Adenosyl cobinamide. ATP + Adenosyl cobyrinate hexaamide + (R)-1-Aminopropan-2-ol <=> ADP + Orthophosphate + Adenosyl cobinamide (R07302, EC 6.3.1.10). Catalysed by adenosylcobinamide-phosphate synthase: ELQ87_30325.
Step 4: Adenosyl cobinamide => Adenosyl cobinamide phosphate. Adenosyl cobinamide + ATP <=> Adenosyl cobinamide phosphate + ADP (R05221, EC 2.7.1.156). Catalysed by adenosylcobinamide kinase / adenosylcobinamide-phosphate guanylyltransferase: ELQ87_28470. Alternatively: Adenosyl cobinamide + GTP <=> Adenosyl cobinamide phosphate + GDP (R06558, EC 2.7.1.156). Catalysed by adenosylcobinamide kinase / adenosylcobinamide-phosphate guanylyltransferase: ELQ87_28470.
* Alternative to steps 3-4: Adenosyl cobyrinate hexaamide => Adenosyl cobinamide phosphate. Adenosyl cobyrinate hexaamide + D-1-Aminopropan-2-ol O-phosphate + ATP <=> Adenosyl cobinamide phosphate + ADP + Orthophosphate (R06529, EC 6.3.1.10). Catalysed by adenosylcobinamide-phosphate synthase: ELQ87_30325.
Step 5: Adenosyl cobinamide phosphate => Adenosine-GDP-cobinamide. Adenosyl cobinamide phosphate + GTP <=> Adenosine-GDP-cobinamide + Diphosphate (R05222, EC 2.7.7.62). Catalysed by adenosylcobinamide kinase / adenosylcobinamide-phosphate guanylyltransferase: ELQ87_28470.
Step 6: New starting compound: Dimethylbenzimidazole => N1-(5-Phospho-alpha-D-ribosyl)-5,6-dimethylbenzimidazole. Nicotinate D-ribonucleotide + Dimethylbenzimidazole <=> Nicotinate + N1-(5-Phospho-alpha-D-ribosyl)-5,6-dimethylbenzimidazole + H+ (R04148, EC 2.4.2.21). Catalysed by nicotinate-nucleotide--dimethylbenzimidazole phosphoribosyltransferase: cobT (ELQ87_28460), cobT (ELQ87_31970).
Step 7: N1-(5-Phospho-alpha-D-ribosyl)-5,6-dimethylbenzimidazole => alpha-Ribazole. N1-(5-Phospho-alpha-D-ribosyl)-5,6-dimethylbenzimidazole + H2O <=> alpha-Ribazole + Orthophosphate (R04594, EC 3.1.3.73). Catalysed by ribonuclease H / adenosylcobalamin/alpha-ribazole phosphatase: ELQ87_27845.
Step 8: Adenosine-GDP-cobinamide + alpha-Ribazole => Cobamide coenzyme. Cobamide coenzyme + GMP <=> Adenosine-GDP-cobinamide + alpha-Ribazole (R05223, EC 2.7.8.26). Catalysed by adenosylcobinamide-GDP ribazoletransferase: ELQ87_28440.

[Reaction sequence 3]
Step 1: L-Glutamyl-tRNA(Glu) => (S)-4-Amino-5-oxopentanoate. Reaction R04109 (ELQ87_16890), as in step 2 of reaction sequence 1.
Step 2: (S)-4-Amino-5-oxopentanoate => 5-Aminolevulinate. Reaction R02272 (ELQ87_01895, hemL, ELQ87_38500), as in step 3 of reaction sequence 1.
Step 3: 5-Aminolevulinate => Porphobilinogen. Reaction R00036 (hemB), as in step 4 of reaction sequence 1.
Step 4: Porphobilinogen => Hydroxymethylbilane. Reaction R00084 (hemC, ELQ87_16885), as in step 5 of reaction sequence 1.
Step 5: Hydroxymethylbilane => Uroporphyrinogen III. Reaction R03165 (ELQ87_23745), as in step 6 of reaction sequence 1.
Step 6: Uroporphyrinogen III => Coproporphyrinogen III. Reaction R03197 (hemE), as in step 7 of reaction sequence 1.
Step 7: Coproporphyrinogen III => Coproporphyrin III. Coproporphyrinogen III + 3 Oxygen <=> Coproporphyrin III + 3 Hydrogen peroxide (R04178, EC 1.3.3.15). Catalysed by protoporphyrinogen/coproporphyrinogen III oxidase: hemG.
Step 8: Coproporphyrin III => Fe-coproporphyrin III. Fe-coproporphyrin III + 2 H+ <=> Coproporphyrin III + Fe2+ (R11329, EC 4.99.1.9). Catalysed by protoporphyrin/coproporphyrin ferrochelatase: ELQ87_10460.
Step 9: Fe-coproporphyrin III => Heme. Fe-coproporphyrin III + 2 Hydrogen peroxide <=> Heme + 2 CO2 + 4 H2O (R11522, EC 1.3.98.5). Catalysed by hydrogen peroxide-dependent heme synthase: ELQ87_09020.

[Reaction sequence 4 (genes listed for only part of it)]
Step 1: GTP => Formamidopyrimidine nucleoside triphosphate. GTP + H2O <=> Formamidopyrimidine nucleoside triphosphate (R00428, EC 3.5.4.16). Catalysed by GTP cyclohydrolase IA: folE (ELQ87_17295).
Step 2: Formamidopyrimidine nucleoside triphosphate => 2,5-Diaminopyrimidine nucleoside triphosphate. Formamidopyrimidine nucleoside triphosphate + H2O <=> 2,5-Diaminopyrimidine nucleoside triphosphate + Formate (R05046, EC 3.5.4.16). Catalysed by GTP cyclohydrolase IA: folE.
Step 3: 2,5-Diaminopyrimidine nucleoside triphosphate <=> 2,5-Diamino-6-(5'-triphosphoryl-3',4'-trihydroxy-2'-oxopentyl)-amino-4-oxopyrimidine (R05048, EC 3.5.4.16). Catalysed by GTP cyclohydrolase IA: folE.
Step 4: 2,5-Diamino-6-(5'-triphosphoryl-3',4'-trihydroxy-2'-oxopentyl)-amino-4-oxopyrimidine => 7,8-Dihydroneopterin 3'-triphosphate. 7,8-Dihydroneopterin 3'-triphosphate + H2O <=> 2,5-Diamino-6-(5'-triphosphoryl-3',4'-trihydroxy-2'-oxopentyl)-amino-4-oxopyrimidine (R04639, EC 3.5.4.16). Catalysed by GTP cyclohydrolase IA: folE.
Step 5: 7,8-Dihydroneopterin 3'-triphosphate => Dihydroneopterin phosphate. 7,8-Dihydroneopterin 3'-triphosphate + H2O <=> Dihydroneopterin phosphate + Diphosphate (R04638, EC 3.6.1.67). Catalysed by dihydroneopterin triphosphate diphosphatase: ELQ87_09370.
Step 6: Dihydroneopterin phosphate => 7,8-Dihydroneopterin. Reaction R04621. No gene is listed for this step.
* Alternative to steps 5-6: 7,8-Dihydroneopterin 3'-triphosphate => 7,8-Dihydroneopterin. 7,8-Dihydroneopterin 3'-triphosphate + 3 H2O <=> 7,8-Dihydroneopterin + 3 Orthophosphate (R04620, EC 3.1.3.1). Catalysed by alkaline phosphatase D: ELQ87_26370, ELQ87_28980, ELQ87_33420.
Step 7: 7,8-Dihydroneopterin => 6-(Hydroxymethyl)-7,8-dihydropterin. 7,8-Dihydroneopterin <=> Glycolaldehyde + 6-(Hydroxymethyl)-7,8-dihydropterin (R03504, EC 4.1.2.25). Catalysed by 7,8-dihydroneopterin aldolase/epimerase/oxygenase: folB (ELQ87_17280).
Step 8: 6-(Hydroxymethyl)-7,8-dihydropterin => 6-Hydroxymethyl-7,8-dihydropterin diphosphate. ATP + 6-(Hydroxymethyl)-7,8-dihydropterin <=> AMP + 6-Hydroxymethyl-7,8-dihydropterin diphosphate (R03503, EC 2.7.6.3). Catalysed by 2-amino-4-hydroxy-6-hydroxymethyldihydropteridine diphosphokinase: folK (ELQ87_17285).
Step 9: From the product of step 7: 6-(Hydroxymethyl)-7,8-dihydropterin => Dihydropteroate. 6-(Hydroxymethyl)-7,8-dihydropterin + 4-Aminobenzoate <=> Dihydropteroate + H2O (R03066, EC 2.5.1.15). Catalysed by dihydropteroate synthase: folP (ELQ87_17270).
Step 10: From the product of step 8: 6-Hydroxymethyl-7,8-dihydropterin diphosphate => Dihydropteroate. 6-Hydroxymethyl-7,8-dihydropterin diphosphate + 4-Aminobenzoate <=> Diphosphate + Dihydropteroate (R03067, EC 2.5.1.15). Catalysed by dihydropteroate synthase: folP.
Step 11: Dihydropteroate => Dihydrofolate. ATP + Dihydropteroate + L-Glutamate <=> ADP + Orthophosphate + Dihydrofolate (R02237, EC 6.3.2.12, 6.3.2.17). Catalysed by dihydrofolate synthase / folylpolyglutamate synthase: ELQ87_26280.
Step 12: Dihydrofolate <=> Tetrahydrofolate. Tetrahydrofolate + NAD+ <=> Dihydrofolate + NADH + H+ (R00936, EC 1.5.1.3). Catalysed by dihydrofolate reductase: ELQ87_18535. Alternatively: Tetrahydrofolate + NADP+ <=> Dihydrofolate + NADPH + H+ (R00939, EC 1.5.1.3). Catalysed by dihydrofolate reductase: ELQ87_18535.

[Reaction sequence 5]
Step 1: L-Glutamyl-tRNA(Glu) => (S)-4-Amino-5-oxopentanoate. Reaction R04109 (ELQ87_16890), as in step 2 of reaction sequence 1.
Step 2: (S)-4-Amino-5-oxopentanoate => 5-Aminolevulinate. Reaction R02272 (ELQ87_01895, hemL, ELQ87_38500), as in step 3 of reaction sequence 1.
Step 3: 5-Aminolevulinate => Porphobilinogen. Reaction R00036 (hemB), as in step 4 of reaction sequence 1.
Step 4: Porphobilinogen => Hydroxymethylbilane. Reaction R00084 (hemC, ELQ87_16885), as in step 5 of reaction sequence 1.
Step 5: Hydroxymethylbilane => Uroporphyrinogen III. Reaction R03165 (ELQ87_23745), as in step 6 of reaction sequence 1.
Step 6: Uroporphyrinogen III => Precorrin 2. 2 S-Adenosyl-L-methionine + Uroporphyrinogen III <=> 2 S-Adenosyl-L-homocysteine + Precorrin 2 (R03194, EC 2.1.1.107). Catalysed by uroporphyrin-III C-methyltransferase / precorrin-2 dehydrogenase / sirohydrochlorin ferrochelatase: cobA (ELQ87_31975).
Step 7: Precorrin 2 => Sirohydrochlorin. Precorrin 2 + NAD+ <=> Sirohydrochlorin + NADH + H+ (R03947, EC 1.3.1.76). Catalysed by uroporphyrin-III C-methyltransferase / precorrin-2 dehydrogenase / sirohydrochlorin ferrochelatase: cobA.
Step 8: Sirohydrochlorin => Siroheme. Siroheme + 2 H+ <=> Fe2+ + Sirohydrochlorin (R02864, EC 4.99.1.4). Catalysed by uroporphyrin-III C-methyltransferase / precorrin-2 dehydrogenase / sirohydrochlorin ferrochelatase: cobA.

[Reaction sequence 6]
Step 1: L-Aspartate => Iminoaspartate. L-Aspartate + Oxygen <=> Iminoaspartate + Hydrogen peroxide (R00481, EC 1.4.3.16). Catalysed by L-aspartate oxidase: ELQ87_17190.
Step 2: Iminoaspartate => Quinolinate. Quinolinate + 2 H2O + Orthophosphate <=> Iminoaspartate + Glycerone phosphate (R04292, EC 2.5.1.72). Catalysed by quinolinate synthase: nadA (ELQ87_28520).
Step 3: Quinolinate => Nicotinate D-ribonucleotide. Nicotinate D-ribonucleotide + Diphosphate + CO2 <=> Quinolinate + 5-Phospho-alpha-D-ribose 1-diphosphate (R03348, EC 2.4.2.19). Catalysed by nicotinate-nucleotide pyrophosphorylase (carboxylating): ELQ87_17185.
Step 4: Nicotinate D-ribonucleotide => Deamino-NAD+. ATP + Nicotinate D-ribonucleotide <=> Diphosphate + Deamino-NAD+ (R03005, EC 2.7.7.18). Catalysed by nicotinate-nucleotide adenylyltransferase: ELQ87_26430.
Step 5: Deamino-NAD+ => NAD+. ATP + Deamino-NAD+ + Ammonia <=> AMP + Diphosphate + NAD+ (R00189, EC 6.3.1.5). Catalysed by NAD+ synthase: ELQ87_35620. Alternatively: ATP + Deamino-NAD+ + L-Glutamine + H2O <=> AMP + Diphosphate + NAD+ + L-Glutamate (R00257, EC 6.3.5.1). Catalysed by NAD+ synthase (glutamine-hydrolysing): ELQ87_28145.

[Reaction sequence 7]
Step 1: Chorismate => 3-[(1-Carboxyvinyl)oxy]benzoate. Chorismate <=> 3-[(1-Carboxyvinyl)oxy]benzoate + H2O (R10666, EC 4.2.1.151). Catalysed by chorismate dehydratase: ELQ87_16620.
Step 2: 3-[(1-Carboxyvinyl)oxy]benzoate => 6-Amino-6-deoxyfutalosine. S-Adenosyl-L-methionine + 3-[(1-Carboxyvinyl)oxy]benzoate + H2O <=> 6-Amino-6-deoxyfutalosine + L-Methionine + HCO3- (R10667, EC 2.5.1.120). Catalysed by aminodeoxyfutalosine synthase: mqnE (ELQ87_16665).
Step 3: 6-Amino-6-deoxyfutalosine => Futalosine. 6-Amino-6-deoxyfutalosine + H2O <=> Futalosine + Ammonia (R10695, EC 3.5.4.40). Catalysed by aminodeoxyfutalosine deaminase: ELQ87_11350.
Step 4: Futalosine => Dehypoxanthine futalosine. Futalosine + H2O <=> Dehypoxanthine futalosine + Hypoxanthine (R08587, EC 3.2.2.26). Catalysed by futalosine hydrolase: ELQ87_21535.
Step 5: Dehypoxanthine futalosine => Cyclic dehypoxanthine futalosine. Dehypoxanthine futalosine + S-Adenosyl-L-methionine <=> Cyclic dehypoxanthine futalosine + 5'-Deoxyadenosine + L-Methionine (R08588, EC 1.21.98.1). Catalysed by cyclic dehypoxanthinyl futalosine synthase: mqnC (ELQ87_16480).
Step 6: Cyclic dehypoxanthine futalosine => 1,4-Dihydroxy-6-naphthoate. Cyclic dehypoxanthine futalosine <=> 1,4-Dihydroxy-6-naphthoate + Glycerone (R08589, EC 4.1.99.29). Catalysed by 5,8-dihydroxy-2-naphthoate synthase: ELQ87_21530.

[Reaction sequence 8]
Step 1: UMP <=> UDP. ATP + UMP <=> ADP + UDP (R00158, EC 2.7.4.22). Catalysed by uridylate kinase: ELQ87_11505.
Step 2: UDP <=> UTP. ATP + UDP <=> ADP + UTP (R00156, EC 2.7.4.6). Catalysed by nucleoside-diphosphate kinase: ELQ87_26290.
Step 3: UTP => CTP. ATP + UTP + Ammonia <=> ADP + Orthophosphate + CTP (R00571, EC 6.3.4.2). Catalysed by CTP synthase: ELQ87_14035, ELQ87_30735. Alternatively: ATP + UTP + L-Glutamine + H2O <=> ADP + Orthophosphate + CTP + L-Glutamate (R00573, EC 6.3.4.2). Catalysed by CTP synthase: ELQ87_14035, ELQ87_30735.
Step 4: CTP <=> CDP. ATP + CDP <=> ADP + CTP (R00570, EC 2.7.4.6). Catalysed by nucleoside-diphosphate kinase: ELQ87_26290.

[Reaction sequence 9]
Step 1: L-Valine <=> 3-Methyl-2-oxobutanoic acid. L-Valine + 2-Oxoglutarate <=> 3-Methyl-2-oxobutanoic acid + L-Glutamate (R01214, EC 2.6.1.42). Catalysed by branched-chain amino acid aminotransferase: ELQ87_11955, ELQ87_32040, ELQ87_39235.
Step 2: 3-Methyl-2-oxobutanoic acid => 2-Dehydropantoate. 5,10-Methylenetetrahydrofolate + 3-Methyl-2-oxobutanoic acid + H2O <=> Tetrahydrofolate + 2-Dehydropantoate (R01226, EC 2.1.2.11). Catalysed by 3-methyl-2-oxobutanoate hydroxymethyltransferase: panB (ELQ87_28110).
Step 3: 2-Dehydropantoate => (R)-Pantoate. (R)-Pantoate + NADP+ <=> 2-Dehydropantoate + NADPH + H+ (R02472, EC 1.1.1.169). Catalysed by 2-dehydropantoate 2-reductase: ELQ87_06400, ELQ87_08650, ELQ87_35970.
Step 4: New starting compound: L-Aspartate => beta-Alanine. L-Aspartate <=> beta-Alanine + CO2 (R00489, EC 4.1.1.11). Catalysed by aspartate 1-decarboxylase: ELQ87_35730.
Step 5: (R)-Pantoate + beta-Alanine => Pantothenate. ATP + (R)-Pantoate + beta-Alanine <=> AMP + Diphosphate + Pantothenate (R02473, EC 6.3.2.1). Catalysed by pantoate--beta-alanine ligase: ELQ87_17195.

[Reaction sequence 10]
Step 1: Pantothenate => D-4'-Phosphopantothenate. ATP + Pantothenate <=> ADP + D-4'-Phosphopantothenate (R03018, EC 2.7.1.33). Catalysed by type I pantothenate kinase: ELQ87_15765; type III pantothenate kinase: ELQ87_17180.
Step 2: D-4'-Phosphopantothenate => (R)-4'-Phosphopantothenoyl-L-cysteine. CTP + D-4'-Phosphopantothenate + L-Cysteine <=> CMP + Diphosphate + (R)-4'-Phosphopantothenoyl-L-cysteine (R04231, EC 6.3.2.5). Catalysed by phosphopantothenoylcysteine decarboxylase / phosphopantothenate---cysteine ligase: coaBC (ELQ87_32410).
Step 3: (R)-4'-Phosphopantothenoyl-L-cysteine => Pantetheine 4'-phosphate. (R)-4'-Phosphopantothenoyl-L-cysteine <=> Pantetheine 4'-phosphate + CO2 (R03269, EC 4.1.1.36). Catalysed by phosphopantothenoylcysteine decarboxylase / phosphopantothenate---cysteine ligase: coaBC.
Step 4: Pantetheine 4'-phosphate => Dephospho-CoA. ATP + Pantetheine 4'-phosphate <=> Diphosphate + Dephospho-CoA (R03035, EC 2.7.7.3). Catalysed by pantetheine-phosphate adenylyltransferase: ELQ87_11725.
Step 5: Dephospho-CoA => CoA. ATP + Dephospho-CoA <=> ADP + CoA (R00130, EC 2.7.1.24). Catalysed by dephospho-CoA kinase: ELQ87_29480.

[Reaction sequence 11]
Step 1: Pimeloyl-[acyl-carrier protein] => 8-Amino-7-oxononanoate. Pimeloyl-[acyl-carrier protein] + L-Alanine <=> 8-Amino-7-oxononanoate + Acyl-carrier protein + CO2 (R10124, EC 2.3.1.47). Catalysed by 8-amino-7-oxononanoate synthase: ELQ87_07750, ELQ87_33565.
Step 2: New starting compound: Pimeloyl-CoA => 8-Amino-7-oxononanoate. Pimeloyl-CoA + L-Alanine <=> 8-Amino-7-oxononanoate + CoA + CO2 (R03210, EC 2.3.1.47). Catalysed by 8-amino-7-oxononanoate synthase: ELQ87_07750, ELQ87_33565.
Step 3: 8-Amino-7-oxononanoate => 7,8-Diaminononanoate. S-Adenosyl-L-methionine + 8-Amino-7-oxononanoate <=> S-Adenosyl-4-methylthio-2-oxobutanoate + 7,8-Diaminononanoate (R03231, EC 2.6.1.62). Catalysed by adenosylmethionine---8-amino-7-oxononanoate aminotransferase: ELQ87_33555.
Step 4: 7,8-Diaminononanoate => Dethiobiotin. ATP + 7,8-Diaminononanoate + CO2 <=> ADP + Orthophosphate + Dethiobiotin (R03182, EC 6.3.3.3). Catalysed by dethiobiotin synthetase: bioD (ELQ87_33550).
Step 5: Dethiobiotin => Biotin. Dethiobiotin + Sulfur donor + 2 S-Adenosyl-L-methionine + 2 e- + 2 H+ <=> Biotin + 2 L-Methionine + 2 5'-Deoxyadenosine (R01078, EC 2.8.1.6). Catalysed by biotin synthase: bioB (ELQ87_33560).

[Reaction sequence 12]
Step 1: IMP => N6-(1,2-Dicarboxyethyl)-AMP. GTP + IMP + L-Aspartate <=> GDP + Orthophosphate + N6-(1,2-Dicarboxyethyl)-AMP (R01135, EC 6.3.4.4). Catalysed by adenylosuccinate synthase: ELQ87_18080.
Step 2: N6-(1,2-Dicarboxyethyl)-AMP => AMP. N6-(1,2-Dicarboxyethyl)-AMP <=> Fumarate + AMP (R01083, EC 4.3.2.2). Catalysed by adenylosuccinate lyase: ELQ87_33515.
Step 3: AMP => ADP. ATP + AMP <=> 2 ADP (R00127, EC 2.7.4.3). Catalysed by adenylate kinase: ELQ87_15845.
Step 4: ADP => ATP. ATP + NDP <=> ADP + Nucleoside triphosphate (R00331, EC 2.7.4.6). Catalysed by nucleoside-diphosphate kinase: ELQ87_26290.

[Reaction sequence 13]
Step 1: Octanoyl-[acp] => [Lipoyl-carrier protein E2]-N6-octanoyl-L-lysine. Octanoyl-[acp] + Lipoyl-carrier protein E2 <=> [Lipoyl-carrier protein E2]-N6-octanoyl-L-lysine + Acyl-carrier protein (R12427, EC 2.3.1.181). Catalysed by lipoyl(octanoyl) transferase: lipB (ELQ87_28360).
Step 2: [Lipoyl-carrier protein E2]-N6-octanoyl-L-lysine => Enzyme N6-(dihydrolipoyl)lysine. [Lipoyl-carrier protein E2]-N6-octanoyl-L-lysine + [Fe-S] cluster scaffold protein carrying a [4Fe-4S]2+ cluster + 2 S-Adenosyl-L-methionine + 2 Reduced [2Fe-2S] ferredoxin + 8 H+ <=> Enzyme N6-(dihydrolipoyl)lysine + [Fe-S] cluster scaffold protein + 2 Hydrogen sulfide + 4 Fe2+ + 2 L-Methionine + 2 5'-Deoxyadenosine + 2 Oxidized [2Fe-2S] ferredoxin (R12423, EC 2.8.1.8). Catalysed by lipoyl synthase: lipA (ELQ87_28355).
Step 3: From the substrate of step 1: Octanoyl-[acp] => [Glycine cleavage system H]-N6-octanoyl-L-lysine. Octanoyl-[acp] + Glycine cleavage system H <=> [Glycine cleavage system H]-N6-octanoyl-L-lysine + Acyl-carrier protein (R12428, EC 2.3.1.181). Catalysed by lipoyl(octanoyl) transferase: lipB.
Step 4: [Glycine cleavage system H]-N6-octanoyl-L-lysine => Dihydrolipoylprotein. [Glycine cleavage system H]-N6-octanoyl-L-lysine + [Fe-S] cluster scaffold protein carrying a [4Fe-4S]2+ cluster + 2 S-Adenosyl-L-methionine + 2 Reduced [2Fe-2S] ferredoxin + 8 H+ <=> Dihydrolipoylprotein + [Fe-S] cluster scaffold protein + 2 Hydrogen sulfide + 4 Fe2+ + 2 L-Methionine + 2 5'-Deoxyadenosine + 2 Oxidized [2Fe-2S] ferredoxin (R12424, EC 2.8.1.8). Catalysed by lipoyl synthase: lipA.

[Reaction sequence 14 (genes listed for only part of it)]
Step 1: Uroporphyrinogen III => Precorrin 2. Reaction R03194 (cobA), as in step 6 of reaction sequence 5.
Step 2: Precorrin 2 => Sirohydrochlorin. Reaction R03947 (cobA), as in step 7 of reaction sequence 5.
Step 3: Sirohydrochlorin => Cobalt-sirohydrochlorin. Sirohydrochlorin + Cobalt ion <=> Cobalt-sirohydrochlorin + 2 H+ (R05807, EC 4.99.1.3). Catalysed by sirohydrochlorin cobaltochelatase: ELQ87_30265.
Step 4: Cobalt-sirohydrochlorin => Cobalt-factor III. Cobalt-sirohydrochlorin + S-Adenosyl-L-methionine <=> Cobalt-factor III + S-Adenosyl-L-homocysteine (R05808, EC 2.1.1.151). Catalysed by precorrin-2/cobalt-factor-2 C20-methyltransferase: cobI (ELQ87_30295).
Step 5: Cobalt-factor III => Cobalt-precorrin 4. S-Adenosyl-L-methionine + Cobalt-factor III + Reduced acceptor <=> S-Adenosyl-L-homocysteine + Cobalt-precorrin 4 + Acceptor (R11580, EC 2.1.1.272). Catalysed by cobalt-precorrin 5A hydrolase / cobalt-factor III methyltransferase / precorrin-3B C17-methyltransferase: cobJ (ELQ87_30275).
Step 6: Cobalt-precorrin 4 => Cobalt-precorrin 5A. Cobalt-precorrin 4 + S-Adenosyl-L-methionine <=> Cobalt-precorrin 5A + S-Adenosyl-L-homocysteine (R05810, EC 2.1.1.271). Catalysed by precorrin-4/cobalt-precorrin-4 C11-methyltransferase: cobM (ELQ87_30285).
Step 7: Cobalt-precorrin 5A => Cobalt-precorrin 5B. Cobalt-precorrin 5A + H2O <=> Cobalt-precorrin 5B + Acetaldehyde (R07772, EC 3.7.1.12). Catalysed by cobalt-precorrin 5A hydrolase / cobalt-factor III methyltransferase / precorrin-3B C17-methyltransferase: cobJ.
Step 8: Cobalt-precorrin 5B => Cobalt-precorrin 6. Reaction R07773. No gene is listed for this step.
Step 9: Cobalt-precorrin 6 => Cobalt-dihydro-precorrin 6. Cobalt-precorrin 6 + NADH + H+ <=> Cobalt-dihydro-precorrin 6 + NAD+ (R05812, EC 1.3.1.106). Catalysed by precorrin-6A/cobalt-precorrin-6A reductase: ELQ87_04985.
Step 10: Cobalt-dihydro-precorrin 6 => Cobalt-precorrin 7. Cobalt-dihydro-precorrin 6 + S-Adenosyl-L-methionine <=> Cobalt-precorrin 7 + S-Adenosyl-L-homocysteine + CO2 (R07774, EC 2.1.1.196). Catalysed by precorrin-6B C5,15-methyltransferase / cobalt-precorrin-6B C5,C15-methyltransferase: cbiE (ELQ87_30280), cbiE (ELQ87_31965).
Step 11: Cobalt-precorrin 7 => Cobalt-precorrin 8. Cobalt-precorrin 7 + S-Adenosyl-L-methionine <=> Cobalt-precorrin 8 + S-Adenosyl-L-homocysteine (R07775, EC 2.1.1.289). Catalysed by precorrin-6B C5,15-methyltransferase / cobalt-precorrin-6B C5,C15-methyltransferase: cbiE.
Step 12: Cobalt-precorrin 8 <=> Cobyrinate (R05814, EC 5.4.99.60). Catalysed by precorrin-8X/cobalt-precorrin-8 methylmutase: ELQ87_30270.
Step 13: Cobyrinate => Cob(II)yrinate a,c diamide. Cobyrinate + 2 L-Glutamine + 2 ATP + 2 H2O <=> Cob(II)yrinate a,c diamide + 2 L-Glutamate + 2 ADP + 2 Orthophosphate (R05815, EC 6.3.5.11). Catalysed by cobyrinic acid a,c-diamide synthase: ELQ87_30300.

[Reaction sequence 15]
Step 1: Uroporphyrinogen III => Precorrin 2. Reaction R03194 (cobA), as in step 6 of reaction sequence 5.

Name of this pathway: Biosynthesis of cofactors - Streptomyces griseoviridis
KEGG pathway sgd01240
Class: Pathway map
